One subsystem of AGORA2 Campylobacter jejuni subsp jejuni 2008 894, a genome-scale metabolic model of Campylobacter jejuni subsp jejuni 2008 894, version 2.01: 8 reactions and 9 genes.

1. N-acetylglutamate synthase, EC 2.3.1.1
   Acetyl-CoA + L-glutamate => N-acetyl-L-glutamate(2-) + CoA + H+  (cytosol)
   Genes: 889251.3.856_2.peg

2. Acetylornithine deacetylase, reversible, EC 3.5.1.14, 3.5.1.16
   N(2)-acetyl-L-ornithine + H2O <=> Acetate + Ornithine  (cytosol)
   Genes: 889251.3.859_8.peg

3. Glycine Amidinotransferase, Cytosolic, EC 2.1.4.1
   L-arginine + Glycine <=> guanidinoacetic acid + Ornithine  (cytosol)
   Genes: WP_002877809.1 or CJE146_RS01840

4. ornithine carbamoyltransferase, EC 2.1.3.3
   Carbamoyl phosphate + Ornithine <=> L-citrulline + H+ + phosphate  (cytosol)
   Genes: 889251.3.1438_21.peg

5. Ornithine Decarboxylase, EC 4.1.1.17
   H+ + Ornithine => CO2 + Putrescine  (cytosol)
   Genes: WP_002892862.1 or CJE146_RS03025

6. Spermidine Synthase, EC 2.5.1.16
   S-Adenosylmethioninamine + Putrescine => 5-Methylthioadenosine + H+ + Spermidine  (cytosol)

7. N-acetyl-g-glutamyl-phosphate reductase, EC 1.2.1.38
   2-acetamido-5-oxopentanoate + NADP+ + phosphate <=> N-acetyl-L-gamma-glutamyl phosphate(3-) + H+ + NADPH  (cytosol)
   Genes: 889251.3.857_5.peg or 889251.3.858_5.peg

8. L-Glutamate 5-Semialdehyde Dehydratase (Spontaneous)
   L-Glutamate 5-semialdehyde => 1-Pyrroline-5-carboxylate + H2O + H+  (cytosol)

Genes: 889251.3.856_2.peg, 889251.3.859_8.peg, 889251.3.857_5.peg, 889251.3.858_5.peg, WP_002877809.1, CJE146_RS01840, 889251.3.1438_21.peg, WP_002892862.1, CJE146_RS03025

Subsystem: Urea cycle